L-isoleucine biosynthesis IV in an organism or community that the file does not name
Subsystem of output_pathwaytools_HS (PaulineGHG/aucomana), a genome-scale metabolic model of an organism or community that the file does not name. It holds 4 reactions and 9 genes.

- H+ + pyruvate + 2-oxobutanoate -> (S)-2-aceto-2-hydroxybutanoate + CO2 in the cytosol. 2-aceto-2-hydroxy-butyrate synthase, encoded by (CP000802_1_3884) or (CP000802_1_3885) or (CP000802_1_0084) or (CP000802_1_3986) or (CP000802_1_3985) or (CP000802_1_0083).
- L-isoleucine + 2-oxoglutarate <-> L-glutamate + (3S)-3-methyl-2-oxopentanoate in the cytosol. branched-chain-amino-acid transaminase, encoded by CP000802_1_3987.
- (R)-2,3-dihydroxy-3-methylpentanoate -> H2O + (3S)-3-methyl-2-oxopentanoate in the cytosol. 2,3-Dihydroxy-3-methylvalerate dehydratase, encoded by CP000802_1_3988.
- coenzyme A + propanoate + ATP -> propanoyl-CoA + diphosphate + AMP in the cytosol. propionate--CoA ligase, encoded by CP000802_1_0400.

Genes: CP000802_1_3884, CP000802_1_3885, CP000802_1_0084, CP000802_1_3986, CP000802_1_3985, CP000802_1_0083, CP000802_1_3987, CP000802_1_3988, CP000802_1_0400